C_beijerinckii_791 (DriesClose/Validation-PaRMMoSaHN): polyphosphate metabolism
Organism: an organism or community that the file does not name
3 reactions and 1 gene.

- PPi + ATP <=> ADP + Triphosphate in the cytosol. polyphosphate kinase (EC 2.7.4.1), encoded by HFBJIN_12595.
- H2O + Guanosine 5'-triphosphate,3'-diphosphate => Phosphate + H+ + Guanosine 3',5'-bis(diphosphate) in the cytosol. Guanosine 3'-diphosphate 5'-triphosphate 5'-phosphohydrolase (EC 3.6.1.40), no gene assigned. KEGG R03409; MetaNetX MNXR100099.
- Phosphate + ATP => PPi + ADP in the cytosol. polyphosphate kinase (EC 2.7.4.1), encoded by HFBJIN_12595.